264.27 (emmamglass/PATHGENN): Exchange and demand reactions
Organism: Francisella tularensis subsp. novicida
47 reactions.

Boundary reactions, extracellular, both ways: Folate; Co2+; L-Phenylalanine; Phosphate; L-Cysteine; Pyridoxol; L-Valine; Adenosine; L-Histidine; Fe2+; BIOT; Deoxycytidine; Thyminose; Citrate; L-Tyrosine; Mn2+; Oxaloacetate; Citrulline; Cl-; L-Tryptophan; L-Proline; Na+; Riboflavin; L-Leucine; Thiamin; Ca2+; Nicotinamide; K+; L-Methionine; Deoxyguanosine; PAN; Mg; H+; H2O; L-Alanine; L-Arginine; L-Asparagine; L-Aspartate; L-Glutamine; L-Glutamate; Glycine; L-Isoleucine; L-Lysine; L-Serine; L-Threonine; D-Glucose.
Boundary reactions, cytosol, leaves the system: Biomass.